AGORA2 Escherichia coli 95 1288: Fatty acid synthesis
Organism: Escherichia coli 95 1288
132 reactions and 11 genes.

1. 10-methyl-trans-undec-2-enoyl-ACPNAD+ oxidoreductase (A-specific) (EAR10M11x), EC 1.3.1.9
   10-methyl-trans-undec-2-enoyl-ACP + H+ + NADH → 10-methyl-undecanoyl-ACP + NAD+  (cytosol)
   Genes: BE14_RS16315

2. 10-methyl-undecanoyl-ACPmalonyl-[acyl-carrier-protein] C-acyltransferase (decarboxylating) (3OAS10M11), EC 2.3.1.41
   10-methyl-undecanoyl-ACP + H+ + Malonyl-[acyl-carrier protein] → 12-methyl-3-oxo-tridecanoyl-ACP + acyl carrier protein + CO2  (cytosol)
   Genes: BE14_RS18095 and BE14_RS18115

3. 12-methyl-3-oxo-tridecanoyl-ACPNADP+ oxidoreductase (3OAR12M13), EC 1.1.1.100
   12-methyl-3-oxo-tridecanoyl-ACP + H+ + NADPH ⇌ 12-methyl-3-hydroxy-tridecanoyl-ACP + NADP+  (cytosol)
   Genes: BE14_RS18105

4. Fatty-acyl-ACP synthase (n-C14:0ACP), reversed (FAS140ACPrev)
   acyl carrier protein + CO2 + H2O + Myristoyl-ACP (n-C14:0ACP) + 2 NADP+ → Dodecanoyl-ACP (n-C12:0ACP) + 3 H+ + Malonyl-[acyl-carrier protein] + 2 NADPH  (cytosol)

5. 3-oxoacyl-[acyl-carrier-protein] synthase (n-C14:0) (3OAS140), EC 2.3.1.41
   Dodecanoyl-ACP (n-C12:0ACP) + H+ + Malonyl-[acyl-carrier protein] → 3-Oxotetradecanoyl-[acyl-carrier protein] + acyl carrier protein + CO2  (cytosol)
   Genes: (BE14_RS18115 and BE14_RS18095) or BE14_RS10825

6. 3-oxoacyl-[acyl-carrier-protein] reductase (n-C14:0) (3OAR140), EC 1.1.1.100
   3-Oxotetradecanoyl-[acyl-carrier protein] + H+ + NADPH ⇌ (R)-3-Hydroxytetradecanoyl-[acyl-carrier protein] + NADP+  (cytosol)
   Genes: BE14_RS18105

7. 3-hydroxyacyl-[acyl-carrier-protein] dehydratase (n-C14:0) (3HAD140), EC 4.2.1.59
   (R)-3-Hydroxytetradecanoyl-[acyl-carrier protein] → H2O + trans-Tetradec-2-enoyl-[acyl-carrier protein]  (cytosol)

8. enoyl-[acyl-carrier-protein] reductase (NADH) (n-C14:0) (EAR140x), EC 1.3.1.9
   H+ + NADH + trans-Tetradec-2-enoyl-[acyl-carrier protein] → Myristoyl-ACP (n-C14:0ACP) + NAD+  (cytosol)
   Genes: BE14_RS16315

9. 3-oxoacyl-[acyl-carrier-protein] synthase (n-C16:0) (3OAS160), EC 2.3.1.41
   H+ + Malonyl-[acyl-carrier protein] + Myristoyl-ACP (n-C14:0ACP) → 3-Oxohexadecanoyl-[acyl-carrier protein] + acyl carrier protein + CO2  (cytosol)
   Genes: (BE14_RS18115 and BE14_RS18095) or BE14_RS10825

10. 3-oxoacyl-[acyl-carrier-protein] reductase (n-C16:0) (3OAR160), EC 1.1.1.100
   3-Oxohexadecanoyl-[acyl-carrier protein] + H+ + NADPH ⇌ R-3-hydroxypalmitoyl-[acyl-carrier protein] + NADP+  (cytosol)
   Genes: BE14_RS18105

11. 3-hydroxyacyl-[acyl-carrier-protein] dehydratase (n-C16:0) (3HAD160), EC 4.2.1.59
   R-3-hydroxypalmitoyl-[acyl-carrier protein] → H2O + trans-Hexadec-2-enoyl-[acyl-carrier protein]  (cytosol)

12. enoyl-[acyl-carrier-protein] reductase (NADH) (n-C16:0) (EAR160x), EC 1.3.1.9
   H+ + NADH + trans-Hexadec-2-enoyl-[acyl-carrier protein] → NAD+ + Palmitoyl-ACP (n-C16:0ACP)  (cytosol)
   Genes: BE14_RS16315

13. 3-oxoacyl-[acyl-carrier-protein] synthase (n-C18:0) (3OAS180), EC 2.3.1.41
   H+ + Malonyl-[acyl-carrier protein] + Palmitoyl-ACP (n-C16:0ACP) → 3-Oxooctadecanoyl-[acyl-carrier protein] + acyl carrier protein + CO2  (cytosol)
   Genes: BE14_RS18115 and BE14_RS18095

14. 3-oxoacyl-[acyl-carrier-protein] reductase (n-C18:0) (3OAR180), EC 1.1.1.100
   3-Oxooctadecanoyl-[acyl-carrier protein] + H+ + NADPH ⇌ (R)-3-Hydroxyoctadecanoyl-[acyl-carrier protein] + NADP+  (cytosol)
   Genes: BE14_RS18105

15. 3-hydroxyacyl-[acyl-carrier-protein] dehydratase (n-C18:0) (3HAD180), EC 4.2.1.59
   (R)-3-Hydroxyoctadecanoyl-[acyl-carrier protein] → H2O + trans-octadec-2-enoyl-[acyl-carrier protein]  (cytosol)

16. enoyl-[acyl-carrier-protein] reductase (NADH) (n-C18:0) (EAR180x), EC 1.3.1.9
   H+ + NADH + trans-octadec-2-enoyl-[acyl-carrier protein] → NAD+ + Octadecanoyl-ACP (n-C18:0ACP)  (cytosol)
   Genes: BE14_RS16315

17. 3-oxoacyl-[acyl-carrier-protein] synthase (n-C10:0) (3OAS100), EC 2.3.1.41
   H+ + Malonyl-[acyl-carrier protein] + Octanoyl-ACP (n-C8:0ACP) → 3-Oxodecanoyl-[acyl-carrier protein] + acyl carrier protein + CO2  (cytosol)
   Genes: (BE14_RS18115 and BE14_RS18095) or BE14_RS10825

18. 3-oxoacyl-[acyl-carrier-protein] reductase (n-C10:0) (3OAR100), EC 1.1.1.100
   3-Oxodecanoyl-[acyl-carrier protein] + H+ + NADPH ⇌ (R)-3-Hydroxydecanoyl-[acyl-carrier protein] + NADP+  (cytosol)
   Genes: BE14_RS18105

19. 3-hydroxyacyl-[acyl-carrier-protein] dehydratase (n-C10:0) (3HAD100), EC 4.2.1.59
   (R)-3-Hydroxydecanoyl-[acyl-carrier protein] → H2O + trans-Dec-2-enoyl-[acyl-carrier protein]  (cytosol)

20. enoyl-[acyl-carrier-protein] reductase (NADH) (n-C10:0) (EAR100x), EC 1.3.1.9
   H+ + NADH + trans-Dec-2-enoyl-[acyl-carrier protein] → Decanoyl-ACP (n-C10:0ACP) + NAD+  (cytosol)
   Genes: BE14_RS16315

21. 3-oxoacyl-[acyl-carrier-protein] synthase (n-C12:0) (3OAS120), EC 2.3.1.41
   Decanoyl-ACP (n-C10:0ACP) + H+ + Malonyl-[acyl-carrier protein] → 3-Oxododecanoyl-[acyl-carrier protein] + acyl carrier protein + CO2  (cytosol)
   Genes: (BE14_RS18095 and BE14_RS18115) or BE14_RS10825

22. 3-oxoacyl-[acyl-carrier-protein] reductase (n-C12:0) (3OAR120), EC 1.1.1.100
   3-Oxododecanoyl-[acyl-carrier protein] + H+ + NADPH ⇌ (R)-3-Hydroxydodecanoyl-[acyl-carrier protein] + NADP+  (cytosol)
   Genes: BE14_RS18105

23. 3-hydroxyacyl-[acyl-carrier-protein] dehydratase (n-C12:0) (3HAD120), EC 4.2.1.59
   (R)-3-Hydroxydodecanoyl-[acyl-carrier protein] → H2O + trans-Dodec-2-enoyl-[acyl-carrier protein]  (cytosol)

24. enoyl-[acyl-carrier-protein] reductase (NADH) (n-C12:0) (EAR120x), EC 1.3.1.9
   H+ + NADH + trans-Dodec-2-enoyl-[acyl-carrier protein] → Dodecanoyl-ACP (n-C12:0ACP) + NAD+  (cytosol)
   Genes: BE14_RS16315

25. 10-methyl-dodecanoyl-ACPmalonyl-[acyl-carrier-protein] C-acyltransferase (decarboxylating) (3OAS10M12), EC 2.3.1.41
   10-methyl-dodecanoyl-ACP + H+ + Malonyl-[acyl-carrier protein] → 12-methyl-3-oxo-tetra-decanoyl-ACP + acyl carrier protein + CO2  (cytosol)
   Genes: BE14_RS18115 and BE14_RS18095

26. 12-methyl-3-oxo-tetra-decanoyl-ACPNADP+ oxidoreductase (3OAR12M14), EC 1.1.1.100
   12-methyl-3-oxo-tetra-decanoyl-ACP + H+ + NADPH ⇌ 12-methyl-3-hydroxy-tetra-decanoyl-ACP + NADP+  (cytosol)
   Genes: BE14_RS18105

27. 12-methyl-3-hydroxy-tetra-decanoyl-ACP hydro-lyase (3HAD12M14), EC 4.2.1.59
   12-methyl-3-hydroxy-tetra-decanoyl-ACP → 12-methyl-trans-tetra-dec-2-enoyl-ACP + H2O  (cytosol)

28. 12-methyl-trans-tetra-dec-2-enoyl-ACPNAD+ oxidoreductase (A-specific) (EAR12M14x), EC 1.3.1.9
   12-methyl-trans-tetra-dec-2-enoyl-ACP + H+ + NADH → 12-methyl-tetra-decanoyl-ACP + NAD+  (cytosol)
   Genes: BE14_RS16315

29. 12-methyl-tetra-decanoyl-ACPmalonyl-[acyl-carrier-protein] C-acyltransferase (decarboxylating) (3OAS12M14), EC 2.3.1.41
   12-methyl-tetra-decanoyl-ACP + H+ + Malonyl-[acyl-carrier protein] → 14-methyl-3-oxo-hexa-decanoyl-ACP + acyl carrier protein + CO2  (cytosol)
   Genes: BE14_RS18095 and BE14_RS18115

30. 14-methyl-3-oxo-hexa-decanoyl-ACPNADP+ oxidoreductase (3OAR14M16), EC 1.1.1.100
   14-methyl-3-oxo-hexa-decanoyl-ACP + H+ + NADPH ⇌ 14-methyl-3-hydroxy-hexa-decanoyl-ACP + NADP+  (cytosol)
   Genes: BE14_RS18105

31. 14-methyl-3-hydroxy-hexa-decanoyl-ACP hydro-lyase (3HAD14M16), EC 4.2.1.59
   14-methyl-3-hydroxy-hexa-decanoyl-ACP → 14-methyl-trans-hexa-dec-2-enoyl-ACP + H2O  (cytosol)

32. 14-methyl-trans-hexa-dec-2-enoyl-ACPNAD+ oxidoreductase (A-specific) (EAR14M16x), EC 1.3.1.9
   14-methyl-trans-hexa-dec-2-enoyl-ACP + H+ + NADH → 14-methyl-hexa-decanoyl-ACP + NAD+  (cytosol)
   Genes: BE14_RS16315

33. 11-methyl-dodecanoyl-ACPmalonyl-[acyl-carrier-protein] C-acyltransferase (decarboxylating) (3OAS11M12), EC 2.3.1.41
   11-methyl-dodecanoyl-ACP + H+ + Malonyl-[acyl-carrier protein] → 13-methyl-3-oxo-tetra-decanoyl-ACP + acyl carrier protein + CO2  (cytosol)
   Genes: BE14_RS18115 and BE14_RS18095

34. 13-methyl-3-oxo-tetra-decanoyl-ACPNADP+ oxidoreductase (3OAR13M14), EC 1.1.1.100
   13-methyl-3-oxo-tetra-decanoyl-ACP + H+ + NADPH ⇌ 13-methyl-3-hydroxy-tetra-decanoyl-ACP + NADP+  (cytosol)
   Genes: BE14_RS18105

35. 13-methyl-3-hydroxy-tetra-decanoyl-ACP hydro-lyase (3HAD13M14), EC 4.2.1.59
   13-methyl-3-hydroxy-tetra-decanoyl-ACP → 13-methyl-trans-tetra-dec-2-enoyl-ACP + H2O  (cytosol)

36. 13-methyl-trans-tetra-dec-2-enoyl-ACPNAD+ oxidoreductase (A-specific) (EAR13M14x), EC 1.3.1.9
   13-methyl-trans-tetra-dec-2-enoyl-ACP + H+ + NADH → 13-methyl-tetra-decanoyl-ACP + NAD+  (cytosol)
   Genes: BE14_RS16315

37. 13-methyl-tetra-decanoyl-ACPmalonyl-[acyl-carrier-protein] C-acyltransferase (decarboxylating) (3OAS13M14), EC 2.3.1.41
   13-methyl-tetra-decanoyl-ACP + H+ + Malonyl-[acyl-carrier protein] → 15-methyl-3-oxo-hexa-decanoyl-ACP + acyl carrier protein + CO2  (cytosol)
   Genes: BE14_RS18095 and BE14_RS18115

38. 15-methyl-3-oxo-hexa-decanoyl-ACPNADP+ oxidoreductase (3OAR15M16), EC 1.1.1.100
   15-methyl-3-oxo-hexa-decanoyl-ACP + H+ + NADPH ⇌ 15-methyl-3-hydroxy-hexa-decanoyl-ACP + NADP+  (cytosol)
   Genes: BE14_RS18105

39. 15-methyl-3-hydroxy-hexa-decanoyl-ACP hydro-lyase (3HAD15M16), EC 4.2.1.59
   15-methyl-3-hydroxy-hexa-decanoyl-ACP → 15-methyl-trans-hexa-dec-2-enoyl-ACP + H2O  (cytosol)

40. 15-methyl-trans-hexa-dec-2-enoyl-ACPNAD+ oxidoreductase (A-specific) (EAR15M16x), EC 1.3.1.9
   15-methyl-trans-hexa-dec-2-enoyl-ACP + H+ + NADH → 15-methyl-hexa-decanoyl-ACP + NAD+  (cytosol)
   Genes: BE14_RS16315

41. 12-methyl-tridecanoyl-ACPmalonyl-[acyl-carrier-protein] C-acyltransferase (decarboxylating) (3OAS12M13), EC 2.3.1.41
   12-methyl-tridecanoyl-ACP + H+ + Malonyl-[acyl-carrier protein] → 14-methyl-3-oxo-pentadecanoyl-ACP + acyl carrier protein + CO2  (cytosol)
   Genes: BE14_RS18095 and BE14_RS18115

42. 14-methyl-3-oxo-pentadecanoyl-ACPNADP+ oxidoreductase (3OAR14M15), EC 1.1.1.100
   14-methyl-3-oxo-pentadecanoyl-ACP + H+ + NADPH ⇌ 14-methyl-3-hydroxy-pentadecanoyl-ACP + NADP+  (cytosol)
   Genes: BE14_RS18105

43. 2-methylpropionyl-ACPmalonyl-[acyl-carrier-protein] C-acyltransferase (decarboxylating) (3OAS2M3), EC 2.3.1.41
   2-methylpropionyl-ACP,isobutyryl-ACP + H+ + Malonyl-[acyl-carrier protein] → 4-methyl-3-oxo-pentanoyl-ACP + acyl carrier protein + CO2  (cytosol)
   Genes: BE14_RS18115 and BE14_RS18095

44. 4-methyl-3-oxo-pentanoyl-ACPNADP+ oxidoreductase (3OAR4M5), EC 1.1.1.100
   4-methyl-3-oxo-pentanoyl-ACP + H+ + NADPH ⇌ 4-methyl-3-hydroxy-pentanoyl-ACP + NADP+  (cytosol)
   Genes: BE14_RS18105

45. 3-methylbutanoyl-ACPmalonyl-[acyl-carrier-protein] C-acyltransferase (decarboxylating) (3OAS3M4), EC 2.3.1.41
   3-methylbutanoyl-ACP,isovaleryl-ACP + H+ + Malonyl-[acyl-carrier protein] → 5-methyl-3-oxo-hexanoyl-ACP + acyl carrier protein + CO2  (cytosol)
   Genes: BE14_RS18115 and BE14_RS18095

46. 5-methyl-3-oxo-hexanoyl-ACPNADP+ oxidoreductase (3OAR5M6), EC 1.1.1.100
   5-methyl-3-oxo-hexanoyl-ACP + H+ + NADPH ⇌ 5-methyl-3-hydroxy-hexanoyl-ACP + NADP+  (cytosol)
   Genes: BE14_RS18105

47. 5-methyl-3-hydroxy-hexanoyl-ACP hydro-lyase (3HAD5M6), EC 4.2.1.59
   5-methyl-3-hydroxy-hexanoyl-ACP → 5-methyl-trans-hex-2-enoyl-ACP + H2O  (cytosol)

48. 5-methyl-trans-hex-2-enoyl-ACPNAD+ oxidoreductase (A-specific) (EAR5M6x), EC 1.3.1.9
   5-methyl-trans-hex-2-enoyl-ACP + H+ + NADH → 5-methyl-hexanoyl-ACP + NAD+  (cytosol)
   Genes: BE14_RS16315

49. 5-methyl-hexanoyl-ACPmalonyl-[acyl-carrier-protein] C-acyltransferase (decarboxylating) (3OAS5M6), EC 2.3.1.41
   5-methyl-hexanoyl-ACP + H+ + Malonyl-[acyl-carrier protein] → 7-methyl-3-oxo-octanoyl-ACP + acyl carrier protein + CO2  (cytosol)
   Genes: BE14_RS18115 and BE14_RS18095

50. 7-methyl-3-oxo-octanoyl-ACPNADP+ oxidoreductase (3OAR7M8), EC 1.1.1.100
   7-methyl-3-oxo-octanoyl-ACP + H+ + NADPH ⇌ 7-methyl-3-hydroxy-octanoyl-ACP + NADP+  (cytosol)
   Genes: BE14_RS18105

51. 7-methyl-3-hydroxy-octanoyl-ACP hydro-lyase (3HAD7M8), EC 4.2.1.59
   7-methyl-3-hydroxy-octanoyl-ACP → 7-methyl-trans-oct-2-enoyl-ACP + H2O  (cytosol)

52. 7-methyl-trans-oct-2-enoyl-ACPNAD+ oxidoreductase (A-specific) (EAR7M8x), EC 1.3.1.9
   7-methyl-trans-oct-2-enoyl-ACP + H+ + NADH → 7-methyl-octanoyl-ACP + NAD+  (cytosol)
   Genes: BE14_RS16315

53. 7-methyl-octanoyl-ACPmalonyl-[acyl-carrier-protein] C-acyltransferase (decarboxylating) (3OAS7M8), EC 2.3.1.41
   7-methyl-octanoyl-ACP + H+ + Malonyl-[acyl-carrier protein] → 9-methyl-3-oxo-decanoyl-ACP + acyl carrier protein + CO2  (cytosol)
   Genes: BE14_RS18115 and BE14_RS18095

54. 9-methyl-3-oxo-decanoyl-ACPNADP+ oxidoreductase (3OAR9M10), EC 1.1.1.100
   9-methyl-3-oxo-decanoyl-ACP + H+ + NADPH ⇌ 9-methyl-3-hydroxy-decanoyl-ACP + NADP+  (cytosol)
   Genes: BE14_RS18105

55. 9-methyl-3-hydroxy-decanoyl-ACP hydro-lyase (3HAD9M10), EC 4.2.1.59
   9-methyl-3-hydroxy-decanoyl-ACP → 9-methyl-trans-dec-2-enoyl-ACP + H2O  (cytosol)

56. 9-methyl-trans-dec-2-enoyl-ACPNAD+ oxidoreductase (A-specific) (EAR9M10x), EC 1.3.1.9
   9-methyl-trans-dec-2-enoyl-ACP + H+ + NADH → 9-methyl-decanoyl-ACP + NAD+  (cytosol)
   Genes: BE14_RS16315

57. 9-methyl-decanoyl-ACPmalonyl-[acyl-carrier-protein] C-acyltransferase (decarboxylating) (3OAS9M10), EC 2.3.1.41
   9-methyl-decanoyl-ACP + H+ + Malonyl-[acyl-carrier protein] → 11-methyl-3-oxo-dodecanoyl-ACP + acyl carrier protein + CO2  (cytosol)
   Genes: BE14_RS18115 and BE14_RS18095

58. 11-methyl-3-oxo-dodecanoyl-ACPNADP+ oxidoreductase (3OAR11M12), EC 1.1.1.100
   11-methyl-3-oxo-dodecanoyl-ACP + H+ + NADPH ⇌ 11-methyl-3-hydroxy-dodecanoyl-ACP + NADP+  (cytosol)
   Genes: BE14_RS18105

59. 11-methyl-3-hydroxy-dodecanoyl-ACP hydro-lyase (3HAD11M12), EC 4.2.1.59
   11-methyl-3-hydroxy-dodecanoyl-ACP → 11-methyl-trans-dodec-2-enoyl-ACP + H2O  (cytosol)

60. 11-methyl-trans-dodec-2-enoyl-ACPNAD+ oxidoreductase (A-specific) (EAR11M12x), EC 1.3.1.9
   11-methyl-trans-dodec-2-enoyl-ACP + H+ + NADH → 11-methyl-dodecanoyl-ACP + NAD+  (cytosol)
   Genes: BE14_RS16315

61. 4-methyl-3-oxo-hexanoyl-ACPmalonyl-[acyl-carrier-protein] C-acyltransferase (decarboxylating) (3OAS4M3O6), EC 2.3.1.41
   2-methylbutanoyl-ACP,2-methylbutyryl-ACP + H+ + Malonyl-[acyl-carrier protein] → 4-methyl-3-oxo-hexanoyl-ACP + acyl carrier protein + CO2  (cytosol)
   Genes: BE14_RS18095 and BE14_RS18115

62. 4-methyl-3-oxo-hexanoyl-ACPNADP+ oxidoreductase (3OAR4M6), EC 1.1.1.100
   4-methyl-3-oxo-hexanoyl-ACP + H+ + NADPH ⇌ 4-methyl-3-hydroxy-hexanoyl-ACP + NADP+  (cytosol)
   Genes: BE14_RS18105

63. 4-methyl-3-hydroxy-hexanoyl-ACP hydro-lyase (3HAD4M6), EC 4.2.1.59
   4-methyl-3-hydroxy-hexanoyl-ACP → 4-methyl-trans-hex-2-enoyl-ACP + H2O  (cytosol)

64. 4-methyl-trans-hex-2-enoyl-ACPNAD+ oxidoreductase (A-specific) (EAR4M6x), EC 1.3.1.9
   4-methyl-trans-hex-2-enoyl-ACP + H+ + NADH → 4-methyl-hexanoyl-ACP + NAD+  (cytosol)
   Genes: BE14_RS16315

65. 4-methyl-hexanoyl-ACPmalonyl-[acyl-carrier-protein] C-acyltransferase (decarboxylating) (3OAS4M6), EC 2.3.1.41
   4-methyl-hexanoyl-ACP + H+ + Malonyl-[acyl-carrier protein] → 6-methyl-3-oxo-octanoyl-ACP + acyl carrier protein + CO2  (cytosol)
   Genes: BE14_RS18115 and BE14_RS18095

66. 6-methyl-3-oxo-octanoyl-ACPNADP+ oxidoreductase (3OAR6M8), EC 1.1.1.100
   6-methyl-3-oxo-octanoyl-ACP + H+ + NADPH ⇌ 6-methyl-3-hydroxy-octanoyl-ACP + NADP+  (cytosol)
   Genes: BE14_RS18105

67. 6-methyl-3-hydroxy-octanoyl-ACP hydro-lyase (3HAD6M8), EC 4.2.1.59
   6-methyl-3-hydroxy-octanoyl-ACP → 6-methyl-trans-oct-2-enoyl-ACP + H2O  (cytosol)

68. 6-methyl-trans-oct-2-enoyl-ACPNAD+ oxidoreductase (A-specific) (EAR6M8x), EC 1.3.1.9
   6-methyl-trans-oct-2-enoyl-ACP + H+ + NADH → 6-methyl-octanoyl-ACP + NAD+  (cytosol)
   Genes: BE14_RS16315

69. 6-methyl-octanoyl-ACPmalonyl-[acyl-carrier-protein] C-acyltransferase (decarboxylating) (3OAS6M8), EC 2.3.1.41
   6-methyl-octanoyl-ACP + H+ + Malonyl-[acyl-carrier protein] → 8-methyl-3-oxo-decanoyl-ACP + acyl carrier protein + CO2  (cytosol)
   Genes: BE14_RS18115 and BE14_RS18095

70. 8-methyl-3-oxo-decanoyl-ACPNADP+ oxidoreductase (3OAR8M10), EC 1.1.1.100
   8-methyl-3-oxo-decanoyl-ACP + H+ + NADPH ⇌ 8-methyl-3-hydroxy-decanoyl-ACP + NADP+  (cytosol)
   Genes: BE14_RS18105

71. 8-methyl-3-hydroxy-decanoyl-ACP hydro-lyase (3HAD8M10), EC 4.2.1.59
   8-methyl-3-hydroxy-decanoyl-ACP → 8-methyl-trans-dec-2-enoyl-ACP + H2O  (cytosol)

72. 8-methyl-trans-dec-2-enoyl-ACPNAD+ oxidoreductase (A-specific) (EAR8M10x), EC 1.3.1.9
   8-methyl-trans-dec-2-enoyl-ACP + H+ + NADH → 8-methyl-decanoyl-ACP + NAD+  (cytosol)
   Genes: BE14_RS16315

73. 8-methyl-decanoyl-ACPmalonyl-[acyl-carrier-protein] C-acyltransferase (decarboxylating) (3OAS8M10), EC 2.3.1.41
   8-methyl-decanoyl-ACP + H+ + Malonyl-[acyl-carrier protein] → 10-methyl-3-oxo-dodecanoyl-ACP + acyl carrier protein + CO2  (cytosol)
   Genes: BE14_RS18095 and BE14_RS18115

74. 10-methyl-3-oxo-dodecanoyl-ACPNADP+ oxidoreductase (3OAR10M12), EC 1.1.1.100
   10-methyl-3-oxo-dodecanoyl-ACP + H+ + NADPH ⇌ 10-methyl-3-hydroxy-dodecanoyl-ACP + NADP+  (cytosol)
   Genes: BE14_RS18105

75. 10-methyl-3-hydroxy-dodecanoyl-ACP hydro-lyase (3HAD10M12), EC 4.2.1.59
   10-methyl-3-hydroxy-dodecanoyl-ACP → 10-methyl-trans-dodec-2-enoyl-ACP + H2O  (cytosol)

76. 10-methyl-trans-dodec-2-enoyl-ACPNAD+ oxidoreductase (A-specific) (EAR10M12x), EC 1.3.1.9
   10-methyl-trans-dodec-2-enoyl-ACP + H+ + NADH → 10-methyl-dodecanoyl-ACP + NAD+  (cytosol)
   Genes: BE14_RS16315

77. 4-methyl-pentanoyl-ACPmalonyl-[acyl-carrier-protein] C-acyltransferase (decarboxylating) (3OAS4M5), EC 2.3.1.41
   4-methyl-pentanoyl-ACP + H+ + Malonyl-[acyl-carrier protein] → 6-methyl-3-oxo-heptanoyl-ACP + acyl carrier protein + CO2  (cytosol)
   Genes: BE14_RS18095 and BE14_RS18115

78. 6-methyl-3-oxo-heptanoyl-ACPNADP+ oxidoreductase (3OAR6M7), EC 1.1.1.100
   6-methyl-3-oxo-heptanoyl-ACP + H+ + NADPH ⇌ 6-methyl-3-hydroxy-heptanoyl-ACP + NADP+  (cytosol)
   Genes: BE14_RS18105

79. 3-oxoacyl-[acyl-carrier-protein] synthase (n-C6:0) (3OAS60), EC 2.3.1.41
   Butyryl-ACP (n-C4:0ACP) + H+ + Malonyl-[acyl-carrier protein] → 3-Oxohexanoyl-[acyl-carrier protein] + acyl carrier protein + CO2  (cytosol)
   Genes: (BE14_RS18115 and BE14_RS18095) or BE14_RS10825

80. 3-oxoacyl-[acyl-carrier-protein] reductase (n-C6:0) (3OAR60), EC 1.1.1.100
   3-Oxohexanoyl-[acyl-carrier protein] + H+ + NADPH ⇌ (R)-3-Hydroxyhexanoyl-[acyl-carrier protein] + NADP+  (cytosol)
   Genes: BE14_RS18105

81. 3-hydroxyacyl-[acyl-carrier-protein] dehydratase (n-C6:0) (3HAD60), EC 4.2.1.59
   (R)-3-Hydroxyhexanoyl-[acyl-carrier protein] → H2O + trans-Hex-2-enoyl-[acyl-carrier protein]  (cytosol)

82. enoyl-[acyl-carrier-protein] reductase (NADH) (n-C6:0) (EAR60x), EC 1.3.1.9
   H+ + NADH + trans-Hex-2-enoyl-[acyl-carrier protein] → Hexanoyl-ACP (n-C6:0ACP) + NAD+  (cytosol)
   Genes: BE14_RS16315

83. 3-oxoacyl-[acyl-carrier-protein] synthase (n-C8:0) (3OAS80), EC 2.3.1.41
   H+ + Hexanoyl-ACP (n-C6:0ACP) + Malonyl-[acyl-carrier protein] → 3-Oxooctanoyl-[acyl-carrier protein] + acyl carrier protein + CO2  (cytosol)
   Genes: (BE14_RS18095 and BE14_RS18115) or BE14_RS10825

84. 3-oxoacyl-[acyl-carrier-protein] reductase (n-C8:0) (3OAR80), EC 1.1.1.100
   3-Oxooctanoyl-[acyl-carrier protein] + H+ + NADPH ⇌ (R)-3-Hydroxyoctanoyl-[acyl-carrier protein] + NADP+  (cytosol)
   Genes: BE14_RS18105

85. 3-hydroxyacyl-[acyl-carrier-protein] dehydratase (n-C8:0) (3HAD80), EC 4.2.1.59
   (R)-3-Hydroxyoctanoyl-[acyl-carrier protein] → H2O + trans-Oct-2-enoyl-[acyl-carrier protein]  (cytosol)

86. enoyl-[acyl-carrier-protein] reductase (NADH) (n-C8:0) (EAR80x), EC 1.3.1.9
   H+ + NADH + trans-Oct-2-enoyl-[acyl-carrier protein] → NAD+ + Octanoyl-ACP (n-C8:0ACP)  (cytosol)
   Genes: BE14_RS16315

87. 6-methyl-heptanoyl-ACPmalonyl-[acyl-carrier-protein] C-acyltransferase (decarboxylating) (3OAS6M7), EC 2.3.1.41
   6-methyl-heptanoyl-ACP + H+ + Malonyl-[acyl-carrier protein] → 8-methyl-3-oxo-nonanoyl-ACP + acyl carrier protein + CO2  (cytosol)
   Genes: BE14_RS18115 and BE14_RS18095

88. 8-methyl-3-oxo-nonanoyl-ACPNADP+ oxidoreductase (3OAR8M9), EC 1.1.1.100
   8-methyl-3-oxo-nonanoyl-ACP + H+ + NADPH ⇌ 8-methyl-3-hydroxy-nonanoyl-ACP + NADP+  (cytosol)
   Genes: BE14_RS18105

89. 8-methyl-nonanoyl-ACPmalonyl-[acyl-carrier-protein] C-acyltransferase (decarboxylating) (3OAS8M9), EC 2.3.1.41
   8-methyl-nonanoyl-ACP + H+ + Malonyl-[acyl-carrier protein] → 10-methyl-3-oxo-undecanoyl-ACP + acyl carrier protein + CO2  (cytosol)
   Genes: BE14_RS18095 and BE14_RS18115

90. 10-methyl-3-oxo-undecanoyl-ACPNADP+ oxidoreductase (3OAR10M11), EC 1.1.1.100
   10-methyl-3-oxo-undecanoyl-ACP + H+ + NADPH ⇌ 10-methyl-3-hydroxy-undecanoyl-ACP + NADP+  (cytosol)
   Genes: BE14_RS18105

91. beta-ketoacyl-ACP synthase (KAS14), EC 2.3.1.41
   Acetyl-ACP + H+ + Malonyl-[acyl-carrier protein] → acyl carrier protein + Acetoacetyl-ACP + CO2  (cytosol)
   Genes: (BE14_RS18095 and BE14_RS18115) or BE14_RS10825

92. 3-oxoacyl-[acyl-carrier-protein] reductase (n-C4:0) (3OAR40), EC 1.1.1.100
   Acetoacetyl-ACP + H+ + NADPH ⇌ (3R)-3-Hydroxyacyl-[acyl-carrier protein] + NADP+  (cytosol)
   Genes: BE14_RS18105

93. 3-hydroxyacyl-[acyl-carrier-protein] dehydratase (n-C4:0) (3HAD40), EC 4.2.1.59
   (3R)-3-Hydroxyacyl-[acyl-carrier protein] → But-2-enoyl-[acyl-carrier protein] + H2O  (cytosol)

94. enoyl-[acyl-carrier-protein] reductase (NADH) (n-C4:0) (EAR40x), EC 1.3.1.9
   But-2-enoyl-[acyl-carrier protein] + H+ + NADH → Butyryl-ACP (n-C4:0ACP) + NAD+  (cytosol)
   Genes: BE14_RS16315

95. 12-methyl-trans-tridec-2-enoyl-ACPNAD+ oxidoreductase (A-specific) (EAR12M13x), EC 1.3.1.9
   12-methyl-trans-tridec-2-enoyl-ACP + H+ + NADH → 12-methyl-tridecanoyl-ACP + NAD+  (cytosol)
   Genes: BE14_RS16315

96. 14-methyl-trans-pentadec-2-enoyl-ACPNAD+ oxidoreductase (A-specific) (EAR14M15x), EC 1.3.1.9
   14-methyl-trans-pentadec-2-enoyl-ACP + H+ + NADH → 14-methyl-pentadecanoyl-ACP + NAD+  (cytosol)
   Genes: BE14_RS16315

97. 4-methyl-trans-pent-2-enoyl-ACPNAD+ oxidoreductase (A-specific) (EAR4M5x), EC 1.3.1.9
   4-methyl-trans-pent-2-enoyl-ACP + H+ + NADH → 4-methyl-pentanoyl-ACP + NAD+  (cytosol)
   Genes: BE14_RS16315

98. 6-methyl-trans-hept-2-enoyl-ACPNAD+ oxidoreductase (A-specific) (EAR6M7x), EC 1.3.1.9
   6-methyl-trans-hept-2-enoyl-ACP + H+ + NADH → 6-methyl-heptanoyl-ACP + NAD+  (cytosol)
   Genes: BE14_RS16315

99. 8-methyl-trans-non-2-enoyl-ACPNAD+ oxidoreductase (A-specific) (EAR8M9x), EC 1.3.1.9
   8-methyl-trans-non-2-enoyl-ACP + H+ + NADH → 8-methyl-nonanoyl-ACP + NAD+  (cytosol)
   Genes: BE14_RS16315

100. 3-hydroxyacyl-CoA dehydratase (3-hydroxyisobutyryl-CoA) (ECOAH12), EC 4.2.1.17
   2-Methylprop-2-enoyl-CoA + H2O → (S)-3-Hydroxyisobutyryl-CoA  (cytosol)
   Genes: BE14_RS03495 or BE14_RS10745

101. 2-Methylprop-2-enoyl-CoA (2-Methylbut-2-enoyl-CoA) (ECOAH9), EC 4.2.1.17
   2-methylcrotonoyl-CoA(4-) + H2O ⇌ (2S,3S)-3-hydroxy-2-methylbutanoyl-CoA(4-)  (cytosol)
   Genes: BE14_RS10745 or BE14_RS03495

102. 3-hydroxyacyl-CoA dehydrogenase (2-Methylacetoacetyl-CoA) (HACD9), EC 1.1.1.35
   (2S,3S)-3-hydroxy-2-methylbutanoyl-CoA(4-) + NAD+ ⇌ 2-methylacetoacetyl-CoA(4-) + H+ + NADH  (cytosol)
   Genes: (unknown gene and (BE14_RS03495 or BE14_RS10745)) or (BE14_RS10745 or BE14_RS03495)

103. Fatty-Acid- Coenzyme A Ligase (Tetradecanoate) (FACOAL140i), EC 6.2.1.3
   ATP + CoA + tetradecanoate (n-C14:0) → AMP + Diphosphate + Tetradecanoyl-CoA (n-C14:0CoA)  (cytosol)
   Genes: WP_000954308.1 or BE14_RS13765

104. C160 Fatty Acid Activation (FACOAL160i), EC 6.2.1.3
   ATP + CoA + Hexadecanoate (n-C16:0) → AMP + Palmitoyl-CoA (n-C16:0CoA) + Diphosphate  (cytosol)
   Genes: BE14_RS13765 or WP_000954308.1

105. Fatty-Acid- Coenzyme A Ligase (Hexadecenoate) (FACOAL161)
   ATP + CoA + Hexadecenoate (n-C16:1) ⇌ AMP + Hexadecenoyl-CoA (n-C16:1CoA) + Diphosphate  (cytosol)
   Genes: WP_000954308.1 or BE14_RS13765

106. C180 Fatty Acid Activation (FACOAL180i), EC 6.2.1.3
   ATP + CoA + octadecanoate (n-C18:0) → AMP + Diphosphate + Stearoyl-CoA (n-C18:0CoA)  (cytosol)
   Genes: WP_000954308.1 or BE14_RS13765

107. C181 Fatty Acid Activation (FACOAL181i), EC 6.2.1.3
   ATP + CoA + octadecenoate (n-C18:1) → AMP + Octadecenoyl-CoA (n-C18:1CoA) + Diphosphate  (cytosol)
   Genes: WP_000954308.1 or BE14_RS13765

108. fatty-acid--CoA ligase (ANTEISO15) (FACOALAI15), EC 6.2.1.3
   ATP + CoA + Fatty acid (Anteiso-C15:0) ⇌ fa4coa,Anteiso-C15:0 CoA Anteisopentadecanoyl-CoA + AMP + Diphosphate  (cytosol)
   Genes: WP_000954308.1 or BE14_RS13765

109. fatty-acid--CoA ligase (ANTEISO17) (FACOALAI17), EC 6.2.1.3
   ATP + CoA + Fatty acid (Anteiso-C17:0) ⇌ fa12coa,Anteiso-C17:0 CoA Anteisoheptadecanoyl-CoA + AMP + Diphosphate  (cytosol)
   Genes: WP_000954308.1 or BE14_RS13765

110. fatty-acid--CoA ligase (ISO14) (FACOALI14), EC 6.2.1.3
   ATP + CoA + Fatty acid (Iso-C14:0) ⇌ AMP + fa1coa,Iso-C14:0 CoA Isotetradecanoyl-CoA + Diphosphate  (cytosol)
   Genes: BE14_RS13765 or WP_000954308.1

111. fatty-acid--CoA ligase (ISO15) (FACOALI15), EC 6.2.1.3
   ATP + CoA + Fatty acid (Iso-C15:0) ⇌ AMP + fa3coa,Iso-C15:0 CoA Isopentadecanoyl-CoA + Diphosphate  (cytosol)
   Genes: WP_000954308.1 or BE14_RS13765

112. fatty-acid--CoA ligase (ISO16) (FACOALI16), EC 6.2.1.3
   ATP + CoA + Fatty acid (iso-C16:0) ⇌ AMP + fa6coa,Iso-C16:0 CoA Isohexadecanoyl-CoA + Diphosphate  (cytosol)
   Genes: BE14_RS13765 or WP_000954308.1

113. fatty-acid--CoA ligase (ISO17) (FACOALI17), EC 6.2.1.3
   ATP + CoA + Fatty acid (Iso-C17:0) ⇌ AMP + fa11coa, Iso-C17:0 CoA Isoheptadecanoyl-CoA + Diphosphate  (cytosol)
   Genes: WP_000954308.1 or BE14_RS13765

114. 3-hydroxyacyl-CoA dehydrogenase (acetoacetyl-CoA) (HACD1), EC 1.1.1.35
   Acetoacetyl-CoA + H+ + NADH ⇌ (S)-3-hydroxybutanoyl-CoA(4-) + NAD+  (cytosol)
   Genes: ((BE14_RS10745 or BE14_RS03495) and unknown gene) or (BE14_RS03495 or BE14_RS10745)

115. 3-hydroxyacyl-CoA dehydratase (3-hydroxybutanoyl-CoA) (ECOAH1), EC 4.2.1.17
   (S)-3-hydroxybutanoyl-CoA(4-) ⇌ crotonoyl-CoA(4-) + H2O  (cytosol)
   Genes: BE14_RS10745 or BE14_RS03495

116. 3-hydroxyacyl-CoA dehydrogenase (3-oxohexanoyl-CoA) (HACD2), EC 1.1.1.35
   3-Oxohexanoyl-CoA + H+ + NADH ⇌ (S)-3-Hydroxyhexanoyl-CoA + NAD+  (cytosol)
   Genes: (unknown gene and (BE14_RS03495 or BE14_RS10745)) or (BE14_RS03495 or BE14_RS10745)

117. 3-hydroxyacyl-CoA dehydrogenase (3-oxooctanoyl-CoA) (HACD3), EC 1.1.1.35
   3-Oxooctanoyl-CoA + H+ + NADH ⇌ (S)-3-Hydroxyoctanoyl-CoA + NAD+  (cytosol)
   Genes: ((BE14_RS03495 or BE14_RS10745) and unknown gene) or (BE14_RS10745 or BE14_RS03495)

118. 3-hydroxyacyl-CoA dehydratase (3-hydroxyoctanoyl-CoA) (ECOAH3), EC 4.2.1.17
   (S)-3-Hydroxyoctanoyl-CoA ⇌ H2O + trans-Oct-2-enoyl-CoA  (cytosol)
   Genes: BE14_RS03495 or BE14_RS10745

119. 3-hydroxyacyl-CoA dehydrogenase (3-oxodecanoyl-CoA) (HACD4), EC 1.1.1.35
   3-Oxodecanoyl-CoA + H+ + NADH ⇌ (S)-3-Hydroxydecanoyl-CoA + NAD+  (cytosol)
   Genes: ((BE14_RS10745 or BE14_RS03495) and unknown gene) or (BE14_RS10745 or BE14_RS03495)

120. 3-hydroxyacyl-CoA dehydratase (3-hydroxydecanoyl-CoA) (ECOAH4), EC 4.2.1.17
   (S)-3-Hydroxydecanoyl-CoA ⇌ trans-Dec-2-enoyl-CoA + H2O  (cytosol)
   Genes: BE14_RS03495 or BE14_RS10745

121. 3-hydroxyacyl-CoA dehydrogenase (3-oxododecanoyl-CoA) (HACD5), EC 1.1.1.35
   3-Oxododecanoyl-CoA + H+ + NADH ⇌ (S)-3-Hydroxydodecanoyl-CoA + NAD+  (cytosol)
   Genes: ((BE14_RS10745 or BE14_RS03495) and unknown gene) or (BE14_RS10745 or BE14_RS03495)

122. 3-hydroxyacyl-CoA dehydratase (3-hydroxydodecanoyl-CoA) (ECOAH5), EC 4.2.1.17
   (S)-3-Hydroxydodecanoyl-CoA ⇌ trans-Dodec-2-enoyl-CoA + H2O  (cytosol)
   Genes: BE14_RS03495 or BE14_RS10745

123. 3-hydroxyacyl-CoA dehydrogenase (3-oxotetradecanoyl-CoA) (HACD6), EC 1.1.1.35
   3-Oxotetradecanoyl-CoA + H+ + NADH ⇌ (S)-3-Hydroxytetradecanoyl-CoA + NAD+  (cytosol)
   Genes: ((BE14_RS03495 or BE14_RS10745) and unknown gene) or (BE14_RS03495 or BE14_RS10745)

124. 3-hydroxyacyl-CoA dehydratase (3-hydroxytetradecanoyl-CoA) (ECOAH6), EC 4.2.1.17
   (S)-3-Hydroxytetradecanoyl-CoA ⇌ H2O + trans-Tetradec-2-enoyl-CoA  (cytosol)
   Genes: BE14_RS10745 or BE14_RS03495

125. 3-hydroxyacyl-CoA dehydrogenase (3-oxohexadecanoyl-CoA) (HACD7), EC 1.1.1.35
   3-oxopalmitoyl-CoA(4-) + H+ + NADH ⇌ (S)-3-Hydroxyhexadecanoyl-CoA + NAD+  (cytosol)
   Genes: (unknown gene and (BE14_RS03495 or BE14_RS10745)) or (BE14_RS10745 or BE14_RS03495)

126. 3-hydroxyacyl-CoA dehydratase (3-hydroxyhexadecanoyl-CoA) (ECOAH7), EC 4.2.1.17
   (S)-3-Hydroxyhexadecanoyl-CoA ⇌ H2O + trans-Hexadec-2-enoyl-CoA  (cytosol)
   Genes: BE14_RS10745 or BE14_RS03495

127. 3-hydroxyadipyl-CoA dehydrogenase (NADH) (HADPCOADH3), EC 1.1.1.35
   (3S)-3-Hydroxyadipyl-CoA + NAD+ → H+ + NADH + 3-Oxoadipyl-CoA  (cytosol)
   Genes: ((BE14_RS03495 or BE14_RS10745) and unknown gene) or (BE14_RS10745 or BE14_RS03495)

128. Palmitoyl Coenzyme A Hydrolase (RE0578C)
   docosanoylcoa + H2O ⇌ CoA + Behenic acid + H+  (cytosol)
   Genes: BE14_RS11610 or BE14_RS22325

129. Palmitoyl Coenzyme A Hydrolase (RE0579C), EC 3.1.2.2
   H2O + tetracosanoyl-CoA (n-C24:0CoA) ⇌ CoA + H+ + lignocerate  (cytosol)
   Genes: BE14_RS22325 or BE14_RS11610

130. RE3237 (RE3237C)
   H2O + nervonyl coenzyme A ⇌ CoA + H+ + nervonate  (cytosol)
   Genes: BE14_RS22325 or BE14_RS11610

131. RE3238 (RE3238C)
   11-cis-eicosenoyl-CoA + H2O ⇌ Eicosenoic acid + CoA + H+  (cytosol)
   Genes: BE14_RS11610 or BE14_RS22325

132. RE3239 (RE3239C)
   cis-13-docosenoyl-CoA + H2O ⇌ CoA + docosenoic acid (C22:1) + H+  (cytosol)
   Genes: BE14_RS11610 or BE14_RS22325

Genes: BE14_RS18105, BE14_RS18115, BE14_RS18095, BE14_RS10825, BE14_RS16315, BE14_RS10745, BE14_RS03495, WP_000954308.1, BE14_RS13765, BE14_RS11610, BE14_RS22325